# RNA degradation - Gemella sp. ND 6198
KEGG pathway geq03018
Organism: Gemella sp. ND 6198 (Prokaryotes > Bacteria > Bacilli > Gemella)
The steps and any description are KEGG's general ones. This genome's genes are matched to them by orthology.
Only part of this genome's gene assignments is listed here.
Class: Genetic Information Processing > Folding, sorting and degradation

[Genes]
pfkA (CG018_03355): 6-phosphofructokinase 1 [K00850; EC 2.7.1.11]
pnp (CG018_08240): polyribonucleotide nucleotidyltransferase [K00962; EC 2.7.7.8]
groL (CG018_07955): chaperonin GroEL [K04077; EC 5.6.1.7]
CG018_08320: ATP-dependent helicase [K05592; EC 5.6.2.7]
rnr (CG018_04295): ribonuclease R [K12573; EC 3.1.13.1]
rny (CG018_08055): ribonucrease Y [K18682; EC 3.1.-.-]
